Cardiolipin Biosynthesis CL(10:0/16:0/18:2(9Z,11Z)/a-25:0) (SMP0178196)

Organism: Homo sapiens
Category: Metabolite Pathway / Metabolic

Description
Cardiolipin (CL) is an important component of the inner mitochondrial membrane where it constitutes about 20% of the total lipid composition. It is essential for the optimal function of numerous enzymes that are involved in mitochondrial energy metabolism (Wikipedia). Cardiolipin biosynthesis occurs mainly in the mitochondria, but there also exists an alternative synthesis route for CDP-diacylglycerol that takes place in the endoplasmic reticulum. This second route may supplement this pathway. All membrane-localized enzymes are coloured dark green in the image. First, dihydroxyacetone phosphate (or glycerone phosphate) from glycolysis is used by the cytosolic enzyme glycerol-3-phosphate dehydrogenase [NAD(+)] to synthesize sn-glycerol 3-phosphate. Second, the mitochondrial outer membrane enzyme glycerol-3-phosphate acyltransferase esterifies an acyl-group to the sn-1 position of sn-glycerol 3-phosphate to form 1-acyl-sn-glycerol 3-phosphate (lysophosphatidic acid or LPA). Third, the enzyme 1-acyl-sn-glycerol-3-phosphate acyltransferase converts LPA into phosphatidic acid (PA or 1,2-diacyl-sn-glycerol 3-phosphate) by esterifying an acyl-group to the sn-2 position of the glycerol backbone. PA is then transferred to the inner mitochondrial membrane to continue cardiolipin synthesis. Fourth, magnesium-dependent phosphatidate cytidylyltransferase catalyzes the conversion of PA into CDP-diacylglycerol. Fifth, CDP-diacylglycerol--glycerol-3-phosphate 3-phosphatidyltransferase synthesizes phosphatidylglycerophosphate (PGP). Sixth, phosphatidylglycerophosphatase and protein-tyrosine phosphatase dephosphorylates PGP to form phosphatidylglycerol (PG). Last, cardiolipin synthase catalyzes the synthesis of cardiolipin by transferring a phosphatidyl group from a second CDP-diacylglycerol to PG. It requires a divalent metal cation cofactor.

References
PMID 16678169, PMID 21173190, PMID 22409430, PMID 16460752, PMID 24549054, PMID 7772607, PMID 14702039, PMID 17974005